One subsystem of EMBL GEMs Brachyspira pilosicoli P43 6 78, a genome-scale metabolic model of Brachyspira pilosicoli P43 6 78: 12 reactions and 9 genes.
The model file names no subsystems; reactions are grouped by the subsystem or pathway that their identifiers have in BiGG, VMH, KEGG or MetaCyc, so a group may be only a fragment of its pathway.

1. N-acetylglucosamine kinase, EC 2.7.1.59
   N-Acetyl-D-glucosamine + ATP => N-Acetyl-D-glucosamine 6-phosphate + ADP + H+  (cytosol)

2. Murein D,D-endopeptidase (murein4px4px4p) (periplasm)
   H2O + Three disacharide linked murein units (tetrapeptide crosslinked tetrapeptide (A2pm->D-ala) & tetrapeptide corsslinked tetrapeptide (A2pm->D-ala)) (middle of chain) => Three disacharide linked murein units (tetrapeptide crosslinked tetrapeptide (A2pm->D-ala), one uncrosslinked tetrapaptide) (middle of chain)  (periplasm)

3. Murein lytic transglycosylase (murein4px4p4p) (periplasm)
   Three disacharide linked murein units (tetrapeptide crosslinked tetrapeptide (A2pm->D-ala), one uncrosslinked tetrapaptide) (middle of chain) => N-Acetyl-D-glucosamine(anhydrous)N-Acetylmuramyl-tetrapeptide + Two disacharide linked murein units, tetrapeptide corsslinked tetrapeptide (A2pm->D-ala) (middle of chain)  (periplasm)
   Genes: WP_014932741.1 or WP_015274036.1 or WP_015274290.1

4. N-Acetyl-D-glucosamine(anhydrous)N-Acetylmuramyl-tetrapeptide amidase (periplasm)
   N-Acetyl-D-glucosamine(anhydrous)N-Acetylmuramyl-tetrapeptide + H2O => L-alanine-D-glutamate-meso-2,6-diaminoheptanedioate-D-alanine + N-Acetyl-D-glucosamine(anhydrous)N-Acetylmuramic acid  (periplasm)
   Genes: WP_014936320.1

5. Tetrapeptide L,D-carboxypeptidase (periplasm)
   L-alanine-D-glutamate-meso-2,6-diaminoheptanedioate-D-alanine + H2O => L-alanine-D-glutamate-meso-2,6-diaminoheptanedioate + D-Alanine  (periplasm)

6. Murein D,D-endopeptidase (murein4px4p) (periplasm)
   H2O + Two disacharide linked murein units, tetrapeptide corsslinked tetrapeptide (A2pm->D-ala) (middle of chain) => Two linked disacharide tetrapeptide murein units (uncrosslinked, middle of chain)  (periplasm)

7. Murein lytic transglycosylase (murein4p4p) (periplasm)
   Two linked disacharide tetrapeptide murein units (uncrosslinked, middle of chain) => 2 N-Acetyl-D-glucosamine(anhydrous)N-Acetylmuramyl-tetrapeptide  (periplasm)
   Genes: WP_014932741.1 or WP_015274036.1 or WP_015274290.1

8. Murein L,D-endopeptidase (murein3px3p) (periplasm)
   H2O + Two disacharide linked murein units, tripeptide crosslinked tripeptide (A2pm->A2pm) (middle of chain) => Two linked disacharide tripeptide murein units (uncrosslinked, middle of chain)  (periplasm)
   Genes: WP_013244833.1 or WP_014932816.1 or WP_015274075.1 or WP_015274483.1 or WP_049765976.1

9. Murein lytic transglycosylase (murein3p3p) (periplasm)
   Two linked disacharide tripeptide murein units (uncrosslinked, middle of chain) => 2 N-Acetyl-D-glucosamine(anhydrous)N-Acetylmuramyl-tripeptide  (periplasm)
   Genes: WP_014932741.1 or WP_015274036.1 or WP_015274290.1

10. N-Acetyl-D-glucosamine(anhydrous)N-Acetylmuramyl-tripeptide amidase (periplasm)
   N-Acetyl-D-glucosamine(anhydrous)N-Acetylmuramyl-tripeptide + H2O => L-alanine-D-glutamate-meso-2,6-diaminoheptanedioate + N-Acetyl-D-glucosamine(anhydrous)N-Acetylmuramic acid  (periplasm)
   Genes: WP_014936320.1

11. Murein L,D-endopeptidase (murein5px3p) (periplasm)
   H2O + Two disacharide linked murein units, pentapeptide corsslinked tripeptide (A2pm->A2pm) (middle of chain) => Two linked disacharide pentapeptide and tripeptide murein units (uncrosslinked, middle of chain)  (periplasm)
   Genes: WP_013244833.1 or WP_014932816.1 or WP_015274075.1 or WP_015274483.1 or WP_049765976.1

12. Murein lytic transglycosylase (murein4p3p) (periplasm)
   Two linked disacharide tetrapeptide and tripeptide murein units (uncrosslinked, middle of chain) => N-Acetyl-D-glucosamine(anhydrous)N-Acetylmuramyl-tripeptide + N-Acetyl-D-glucosamine(anhydrous)N-Acetylmuramyl-tetrapeptide  (periplasm)
   Genes: WP_014932741.1 or WP_015274036.1 or WP_015274290.1

Subsystem: Murein Recycling